One subsystem of SRR9205656.asm1 (Gibbons-Lab/2021_microbiome_course_data), a genome-scale metabolic model of an organism or community that the file does not name: 95 reactions and 3 genes.
The model file names no subsystems; reactions are grouped by the subsystem or pathway that their identifiers have in BiGG, VMH, KEGG or MetaCyc, so a group may be only a fragment of its pathway.

1. 3 Hydroxyacyl ACPCoA Transacylase
   (R)-3-Hydroxyoctanoyl-[acyl-carrier protein] + Coenzyme A <-> Acyl carrier protein + (R)-Hydroxyoctanoyl-CoA  (cytosol)
   MetaNetX MNXR94875

2. 3 hydroxyacyl Coa dehydratase   3R  3 hydroxyoctanoyl CoA
   (R)-Hydroxyoctanoyl-CoA <-> H2O + Trans-Oct-2-enoyl-CoA  (cytosol)
   Genes: k141_5_242

3. R hydroxy acyl CoA thioesterase  C80
   (R)-Hydroxyoctanoyl-CoA + H2O -> 3 hydroxyoctanoic acid + Coenzyme A + H+  (cytosol)

4. R 3 Hydroxyacid Acyl CoA Synthetase  C80
   3 hydroxyoctanoic acid + ATP + Coenzyme A -> (R)-Hydroxyoctanoyl-CoA + AMP + Diphosphate  (cytosol)
   Genes: k141_120_23

5. 3R  3 Hydroxyacyl CoANADP oxidoreductase, EC 1.1.1.36
   3-Oxooctanoyl-CoA + H+ + Nicotinamide adenine dinucleotide phosphate - reduced <-> (R)-Hydroxyoctanoyl-CoA + Nicotinamide adenine dinucleotide phosphate  (cytosol)
   Genes: k141_52_36
   MetaNetX MNXR104024

6. R 3 Hydroxyacid Acyl CoA Synthetase  C40
   ATP + (R)-3-Hydroxybutanoate + Coenzyme A -> (R)-3-Hydroxybutyryl-CoA + AMP + Diphosphate  (cytosol)
   Genes: k141_120_23

7. 3R  3 Hydroxyacyl CoANADP oxidoreductase, EC 1.1.1.36
   3-Oxodecanoyl-CoA + H+ + Nicotinamide adenine dinucleotide phosphate - reduced <-> (R)-Hydroxydecanoyl-CoA + Nicotinamide adenine dinucleotide phosphate  (cytosol)
   Genes: k141_52_36
   MetaNetX MNXR104020

8. 3 hydroxyacyl Coa dehydratase   3R  3 hydroxydecanoyl CoA
   (R)-Hydroxydecanoyl-CoA <-> Trans-Dec-2-enoyl-CoA + H2O  (cytosol)
   Genes: k141_5_242

9. R hydroxy acyl CoA thioesterase  C100
   (R)-Hydroxydecanoyl-CoA + H2O -> 3 hydroxydecanoic acid + Coenzyme A + H+  (cytosol)

10. R 3 Hydroxyacid Acyl CoA Synthetase  C100
   3 hydroxydecanoic acid + ATP + Coenzyme A -> (R)-Hydroxydecanoyl-CoA + AMP + Diphosphate  (cytosol)
   Genes: k141_120_23

11. 3R  3 Hydroxyacyl CoANADP oxidoreductase
   3 oxo 4Z decenoyl CoA + H+ + Nicotinamide adenine dinucleotide phosphate - reduced <-> 3 Hydroxy 4Z decenoyl CoA + Nicotinamide adenine dinucleotide phosphate  (cytosol)
   Genes: k141_52_36

12. 3 hydroxyacyl Coa dehydratase   R  3 hydroxy  4Z  decenyl CoA
   3 Hydroxy 4Z decenoyl CoA <-> 2 trans 4 cis decadienoyl CoA + H2O  (cytosol)
   Genes: k141_5_242

13. R hydroxy phenyl acyl CoA thioesterase  C101
   3 Hydroxy 4Z decenoyl CoA + H2O -> 3 Hydroxy 4Z decenic acid + Coenzyme A + H+  (cytosol)

14. R 3 Hydroxyacid Acyl CoA Synthetase  C101
   3 Hydroxy 4Z decenic acid + ATP + Coenzyme A -> 3 Hydroxy 4Z decenoyl CoA + AMP + Diphosphate  (cytosol)
   Genes: k141_120_23

15. R  Hydroxyacyl CoANADP oxidoreductase
   3-Oxododecanoyl-CoA + H+ + Nicotinamide adenine dinucleotide phosphate - reduced <-> (R)-3-Hydroxydodecanoyl-CoA + Nicotinamide adenine dinucleotide phosphate  (cytosol)
   Genes: k141_52_36
   Rhea 45848, 45849; MetaNetX MNXR104021

16. 3 hydroxyacyl Coa dehydratase   3R  3 hydroxydodecanoyl CoA
   (R)-3-Hydroxydodecanoyl-CoA <-> Trans-Dodec-2-enoyl-CoA + H2O  (cytosol)
   Genes: k141_5_242

17. R hydroxy acyl CoA thioesterase  C120
   (R)-3-Hydroxydodecanoyl-CoA + H2O -> 3 Hydroxydodecanoic acid + Coenzyme A + H+  (cytosol)

18. R 3 Hydroxyacid Acyl CoA Synthetase  C120
   3 Hydroxydodecanoic acid + ATP + Coenzyme A -> (R)-3-Hydroxydodecanoyl-CoA + AMP + Diphosphate  (cytosol)
   Genes: k141_120_23

19. R  Hydroxyacyl CoANADP oxidoreductase
   3 oxo 5Z dodedecenyl CoA + H+ + Nicotinamide adenine dinucleotide phosphate - reduced <-> (R)-Hydroxydodecanoyl-5-en-CoA + Nicotinamide adenine dinucleotide phosphate  (cytosol)
   Genes: k141_52_36

20. 3 hydroxyacyl Coa dehydratase   3R  3 hydroxy  5Z  dodedecenyl CoA
   (R)-Hydroxydodecanoyl-5-en-CoA <-> Trans cis dodedeca 2 5 dienoyl CoA + H2O  (cytosol)
   Genes: k141_5_242

21. R hydroxy acyl CoA thioesterase  C121
   (R)-Hydroxydodecanoyl-5-en-CoA + H2O -> 3 Hydroxydodecanoic 5 en acid + Coenzyme A + H+  (cytosol)

22. R 3 Hydroxyacid Acyl CoA Synthetase  C121
   3 Hydroxydodecanoic 5 en acid + ATP + Coenzyme A -> (R)-Hydroxydodecanoyl-5-en-CoA + AMP + Diphosphate  (cytosol)
   Genes: k141_120_23

23. R  Hydroxyacyl CoANADP oxidoreductase
   3 oxo 6Z dodedecenyl CoA + H+ + Nicotinamide adenine dinucleotide phosphate - reduced <-> 3 hydroxy 6Z dodedecenyl CoA + Nicotinamide adenine dinucleotide phosphate  (cytosol)
   Genes: k141_52_36

24. 3 hydroxyacyl Coa dehydratase   R  3 hydroxy  6Z  dodedecenyl CoA
   3 hydroxy 6Z dodedecenyl CoA <-> Trans cis dodedec 2 6 dienoyl CoA + H2O  (cytosol)
   Genes: k141_5_242

25. R hydroxy acyl CoA thioesterase  C121d6
   3 hydroxy 6Z dodedecenyl CoA + H2O -> 3 Hydroxydodecanoic 6 en acid + Coenzyme A + H+  (cytosol)

26. R 3 Hydroxyacid Acyl CoA Synthetase  C121d6
   3 Hydroxydodecanoic 6 en acid + ATP + Coenzyme A -> 3 hydroxy 6Z dodedecenyl CoA + AMP + Diphosphate  (cytosol)
   Genes: k141_120_23

27. 3R  3 Hydroxyacyl CoANADP oxidoreductase, EC 1.1.1.36
   3-Oxotetradecanoyl-CoA + H+ + Nicotinamide adenine dinucleotide phosphate - reduced <-> (R)-3-hydroxytetradecanoyl-coa + Nicotinamide adenine dinucleotide phosphate  (cytosol)
   Genes: k141_52_36
   MetaNetX MNXR104022

28. 3 hydroxyacyl Coa dehydratase   3R  3 hydroxytetradecanoyl CoA
   (R)-3-hydroxytetradecanoyl-coa <-> H2O + Trans-Tetradec-2-enoyl-CoA  (cytosol)
   Genes: k141_5_242

29. R hydroxy acyl CoA thioesterase  C140
   (R)-3-hydroxytetradecanoyl-coa + H2O -> 3 Hydroxytetradecanoic acid + Coenzyme A + H+  (cytosol)

30. R 3 Hydroxyacid Acyl CoA Synthetase  C140
   3 Hydroxytetradecanoic acid + ATP + Coenzyme A -> (R)-3-hydroxytetradecanoyl-coa + AMP + Diphosphate  (cytosol)
   Genes: k141_120_23

31. R  Hydroxyacyl CoANADP oxidoreductase
   3 oxo 5Z tetradecenyl CoA + H+ + Nicotinamide adenine dinucleotide phosphate - reduced <-> 3 hydroxy 5Z tetradecenyl CoA + Nicotinamide adenine dinucleotide phosphate  (cytosol)
   Genes: k141_52_36

32. 3 hydroxyacyl Coa dehydratase   3R  3 hydroxy  5Z  tetradecenyl CoA
   3 hydroxy 5Z tetradecenyl CoA <-> H2O + Trans cis tetradeca 2 5 dienoyl CoA  (cytosol)
   Genes: k141_5_242

33. R hydroxy acyl CoA thioesterase  C141
   3 hydroxy 5Z tetradecenyl CoA + H2O -> 3 hydroxy 5Z tetradecenic acid + Coenzyme A + H+  (cytosol)

34. R 3 Hydroxyacid Acyl CoA Synthetase  C141
   3 hydroxy 5Z tetradecenic acid + ATP + Coenzyme A -> 3 hydroxy 5Z tetradecenyl CoA + AMP + Diphosphate  (cytosol)
   Genes: k141_120_23

35. R  Hydroxyacyl CoANADP oxidoreductase
   3 oxo 7Z tetradecenyl CoA + H+ + Nicotinamide adenine dinucleotide phosphate - reduced <-> (R)-3-hydroxy-cis-myristol-7-eoyl-CoA + Nicotinamide adenine dinucleotide phosphate  (cytosol)
   Genes: k141_52_36

36. 3 hydroxyacyl Coa dehydratase   3R  3 hydroxy  7Z  tetradecenyl CoA
   (R)-3-hydroxy-cis-myristol-7-eoyl-CoA <-> H2O + Trans cis tetradeca 2 7 dienoyl CoA  (cytosol)
   Genes: k141_5_242

37. R hydroxy acyl CoA thioesterase  C141
   (R)-3-hydroxy-cis-myristol-7-eoyl-CoA + H2O -> 3 hydroxy cis myristol 7 en + Coenzyme A + H+  (cytosol)

38. R 3 Hydroxyacid Acyl CoA Synthetase  C141
   3 hydroxy cis myristol 7 en + ATP + Coenzyme A -> (R)-3-hydroxy-cis-myristol-7-eoyl-CoA + AMP + Diphosphate  (cytosol)
   Genes: k141_120_23

39. R  Hydroxyacyl CoANADP oxidoreductase
   3 oxo 5Z 8Z tetradec dienyl CoA + H+ + Nicotinamide adenine dinucleotide phosphate - reduced <-> 3 hydroxy 5Z 8Z tetradecedienyl CoA + Nicotinamide adenine dinucleotide phosphate  (cytosol)
   Genes: k141_52_36

40. 3 hydroxyacyl Coa dehydratase   3R  3 hydroxy 5Z 8Z  tetradecedienyl CoA
   3 hydroxy 5Z 8Z tetradecedienyl CoA <-> H2O + Trans cis cis tetradec 2 5 8 trienoyl CoA  (cytosol)
   Genes: k141_5_242

41. R hydroxy acyl CoA thioesterase  C142
   3 hydroxy 5Z 8Z tetradecedienyl CoA + H2O -> 3 hydroxy 5Z 8Z tetradecedienic acid + Coenzyme A + H+  (cytosol)

42. R 3 Hydroxyacid Acyl CoA Synthetase  C142
   3 hydroxy 5Z 8Z tetradecedienic acid + ATP + Coenzyme A -> 3 hydroxy 5Z 8Z tetradecedienyl CoA + AMP + Diphosphate  (cytosol)
   Genes: k141_120_23

43. 3R  3 Hydroxyacyl CoANADP oxidoreductase, EC 1.1.1.36
   3-Oxohexanoyl-CoA + H+ + Nicotinamide adenine dinucleotide phosphate - reduced <-> (R)-Hydroxyhexanoyl-CoA + Nicotinamide adenine dinucleotide phosphate  (cytosol)
   Genes: k141_52_36
   MetaNetX MNXR104023

44. 3 hydroxyacyl Coa dehydratase   3R  3 hydroxyhexanoyl CoA
   (R)-Hydroxyhexanoyl-CoA <-> H2O + Trans-Hex-2-enoyl-CoA  (cytosol)
   Genes: k141_5_242

45. R hydroxy acyl CoA thioesterase  C60
   (R)-Hydroxyhexanoyl-CoA + H2O -> 3 hydroxyhexanoic acid + Coenzyme A + H+  (cytosol)

46. R 3 Hydroxyacid Acyl CoA Synthetase  C60
   3 hydroxyhexanoic acid + ATP + Coenzyme A -> (R)-Hydroxyhexanoyl-CoA + AMP + Diphosphate  (cytosol)
   Genes: k141_120_23

47. 3R  3 Hydroxyacyl CoANADP oxidoreductase
   3 oxoheptanoyl CoA + H+ + Nicotinamide adenine dinucleotide phosphate - reduced <-> 3 Hydroxyheptanoyl CoA + Nicotinamide adenine dinucleotide phosphate  (cytosol)
   Genes: k141_52_36

48. 3 hydroxyacyl Coa dehydratase   3R  3 hydroxyheptanoyl CoA
   3 Hydroxyheptanoyl CoA <-> H2O + Hep 2 enoyl CoA  (cytosol)
   Genes: k141_5_242

49. R hydroxy acyl CoA thioesterase  C70
   3 Hydroxyheptanoyl CoA + H2O -> 3 hydroxyheptanoic acid + Coenzyme A + H+  (cytosol)

50. R 3 Hydroxyacid Acyl CoA Synthetase  C70
   3 hydroxyheptanoic acid + ATP + Coenzyme A -> 3 Hydroxyheptanoyl CoA + AMP + Diphosphate  (cytosol)
   Genes: k141_120_23

51. 3R  3 Hydroxyacyl CoANADP oxidoreductase
   3 Oxononanoyl CoA + H+ + Nicotinamide adenine dinucleotide phosphate - reduced <-> 3 Hydroxynonanoyl CoA + Nicotinamide adenine dinucleotide phosphate  (cytosol)
   Genes: k141_52_36

52. 3 hydroxyacyl Coa dehydratase   3R  3 hydroxynonanoyl CoA
   3 Hydroxynonanoyl CoA <-> H2O + Nona 2 enoyl CoA  (cytosol)
   Genes: k141_5_242

53. R hydroxy acyl CoA thioesterase  C90
   3 Hydroxynonanoyl CoA + H2O -> 3 hydroxynonanoic acid + Coenzyme A + H+  (cytosol)

54. R 3 Hydroxyacid Acyl CoA Synthetase  C90
   3 hydroxynonanoic acid + ATP + Coenzyme A -> 3 Hydroxynonanoyl CoA + AMP + Diphosphate  (cytosol)
   Genes: k141_120_23

55. R  Hydroxyacyl CoANADP oxidoreductase
   3 Oxophenyldecanoyl CoA + H+ + Nicotinamide adenine dinucleotide phosphate - reduced <-> 3 Hydroxyphenyldecanoyl CoA + Nicotinamide adenine dinucleotide phosphate  (cytosol)
   Genes: k141_52_36

56. 3 hydroxyacyl Coa dehydratase   3R  3 hydroxyphenyldecanoyl CoA
   3 Hydroxyphenyldecanoyl CoA <-> H2O + Phenyl deca 2 enoyl CoA  (cytosol)
   Genes: k141_5_242

57. R hydroxy phenyl acyl CoA thioesterase  Phenyl C100
   3 Hydroxyphenyldecanoyl CoA + H2O -> 3 Hydroxy 10 phenyldecanoic acid + Coenzyme A + H+  (cytosol)

58. R 3 Hydroxyacid Acyl CoA Synthetase  Phenyl C100
   3 Hydroxy 10 phenyldecanoic acid + ATP + Coenzyme A -> 3 Hydroxyphenyldecanoyl CoA + AMP + Diphosphate  (cytosol)
   Genes: k141_120_23

59. R  Hydroxyacyl CoANADP oxidoreductase
   3 Oxophenylbutanoyl CoA + H+ + Nicotinamide adenine dinucleotide phosphate - reduced <-> 3 Hydroxyphenylbutanoyl CoA + Nicotinamide adenine dinucleotide phosphate  (cytosol)
   Genes: k141_52_36

60. 3 hydroxyacyl Coa dehydratase   3R  3 hydroxyphenylbutanoyl CoA
   3 Hydroxyphenylbutanoyl CoA <-> H2O + 4 Phenyl but 2 enoyl CoA  (cytosol)
   Genes: k141_5_242

61. R hydroxy phenyl acyl CoA thioesterase  Phenyl C40
   3 Hydroxyphenylbutanoyl CoA + H2O -> 3 Hydroxyphenylbutanoic acid + Coenzyme A + H+  (cytosol)

62. R 3 Hydroxyacid Acyl CoA Synthetase  Phenyl C40
   3 Hydroxyphenylbutanoic acid + ATP + Coenzyme A -> 3 Hydroxyphenylbutanoyl CoA + AMP + Diphosphate  (cytosol)
   Genes: k141_120_23

63. R  Hydroxyacyl CoANADP oxidoreductase
   3 Oxophenylpentanoyl CoA + H+ + Nicotinamide adenine dinucleotide phosphate - reduced <-> 3 Hydroxyphenylpentanoyl CoA + Nicotinamide adenine dinucleotide phosphate  (cytosol)
   Genes: k141_52_36

64. 3 hydroxyacyl Coa dehydratase   3R  3 hydroxyphenylpentanoyl CoA
   3 Hydroxyphenylpentanoyl CoA <-> H2O + Phenyl pent 2 enoyl CoA  (cytosol)
   Genes: k141_5_242

65. R hydroxy phenyl acyl CoA thioesterase  Phenyl C50
   3 Hydroxyphenylpentanoyl CoA + H2O -> 3 Hydroxy 5 phenylpentanoic acic + Coenzyme A + H+  (cytosol)

66. R 3 Hydroxyacid Acyl CoA Synthetase  Phenyl C50
   3 Hydroxy 5 phenylpentanoic acic + ATP + Coenzyme A -> 3 Hydroxyphenylpentanoyl CoA + AMP + Diphosphate  (cytosol)
   Genes: k141_120_23

67. R  Hydroxyacyl CoANADP oxidoreductase
   3 Oxophenylhexanoyl CoA + H+ + Nicotinamide adenine dinucleotide phosphate - reduced <-> 3 Hydroxyphenylhexanoyl CoA + Nicotinamide adenine dinucleotide phosphate  (cytosol)
   Genes: k141_52_36

68. 3 hydroxyacyl Coa dehydratase   3R  3 hydroxyphenylhexanoyl CoA
   3 Hydroxyphenylhexanoyl CoA <-> H2O + Phenyl hexa 2 enoyl CoA  (cytosol)
   Genes: k141_5_242

69. R hydroxy phenyl acyl CoA thioesterase  Phenyl C60
   3 Hydroxyphenylhexanoyl CoA + H2O -> 3 Hydroxy 6 phenylhexanoic acid + Coenzyme A + H+  (cytosol)

70. R 3 Hydroxyacid Acyl CoA Synthetase  Phenyl C60
   3 Hydroxy 6 phenylhexanoic acid + ATP + Coenzyme A -> 3 Hydroxyphenylhexanoyl CoA + AMP + Diphosphate  (cytosol)
   Genes: k141_120_23

71. R  Hydroxyacyl CoANADP oxidoreductase
   3 Oxophenylheptanoyl CoA + H+ + Nicotinamide adenine dinucleotide phosphate - reduced <-> 3 Hydroxyphenylheptanoyl CoA + Nicotinamide adenine dinucleotide phosphate  (cytosol)
   Genes: k141_52_36

72. 3 hydroxyacyl Coa dehydratase   3R  3 hydroxyphenylheptanoyl CoA
   3 Hydroxyphenylheptanoyl CoA <-> H2O + Phenyl hepta 2 enoyl CoA  (cytosol)
   Genes: k141_5_242

73. R hydroxy phenyl acyl CoA thioesterase  Phenyl C70
   3 Hydroxyphenylheptanoyl CoA + H2O -> 3 Hydroxy 7 phenylheptanoic acid + Coenzyme A + H+  (cytosol)

74. R 3 Hydroxyacid Acyl CoA Synthetase  Phenyl C70
   3 Hydroxy 7 phenylheptanoic acid + ATP + Coenzyme A -> 3 Hydroxyphenylheptanoyl CoA + AMP + Diphosphate  (cytosol)
   Genes: k141_120_23

75. R  Hydroxyacyl CoANADP oxidoreductase
   3 Oxophenyloctanoyl CoA + H+ + Nicotinamide adenine dinucleotide phosphate - reduced <-> 3 Hydroxyphenyloctanoyl CoA + Nicotinamide adenine dinucleotide phosphate  (cytosol)
   Genes: k141_52_36

76. 3 hydroxyacyl Coa dehydratase   3R  3 hydroxyphenyloctanoyl CoA
   3 Hydroxyphenyloctanoyl CoA <-> H2O + Phenyl octa 2 enoyl CoA  (cytosol)
   Genes: k141_5_242

77. R hydroxy phenyl acyl CoA thioesterase  Phenyl C80
   3 Hydroxyphenyloctanoyl CoA + H2O -> 3 Hydroxy 8 phenyloctanoic acid + Coenzyme A + H+  (cytosol)

78. R 3 Hydroxyacid Acyl CoA Synthetase  Phenyl C80
   3 Hydroxy 8 phenyloctanoic acid + ATP + Coenzyme A -> 3 Hydroxyphenyloctanoyl CoA + AMP + Diphosphate  (cytosol)
   Genes: k141_120_23

79. R  Hydroxyacyl CoANADP oxidoreductase
   3 Oxophenylnonanoyl CoA + H+ + Nicotinamide adenine dinucleotide phosphate - reduced <-> 3 Hydroxyphenylnonanoyl CoA + Nicotinamide adenine dinucleotide phosphate  (cytosol)
   Genes: k141_52_36

80. 3 hydroxyacyl Coa dehydratase   3R  3 hydroxyphenylnonanoyl CoA
   3 Hydroxyphenylnonanoyl CoA <-> H2O + Phenyl nona 2 enoyl CoA  (cytosol)
   Genes: k141_5_242

81. R hydroxy phenyl acyl CoA thioesterase  Phenyl C90
   3 Hydroxyphenylnonanoyl CoA + H2O -> 3 Hydroxy 9 phenylnonanoic acid + Coenzyme A + H+  (cytosol)

82. R 3 Hydroxyacid Acyl CoA Synthetase  Phenyl C90
   3 Hydroxy 9 phenylnonanoic acid + ATP + Coenzyme A -> 3 Hydroxyphenylnonanoyl CoA + AMP + Diphosphate  (cytosol)
   Genes: k141_120_23

83. R  Hydroxyacyl CoANADP oxidoreductase
   3 Oxo 6 acetylthiohexanoyl CoA + H+ + Nicotinamide adenine dinucleotide phosphate - reduced <-> 3 Hydroxy 6 acetylthiohexanoyl CoA + Nicotinamide adenine dinucleotide phosphate  (cytosol)
   Genes: k141_52_36

84. 3 hydroxyacyl Coa dehydratase   3R  3 hydroxy 6 acetylthiohexanoyl CoA
   3 Hydroxy 6 acetylthiohexanoyl CoA <-> 6 acetylthiohex 2 enoyl CoA + H2O  (cytosol)
   Genes: k141_5_242

85. R hydroxy acetylthio acyl CoA thioesterase  Acetylthio C60
   3 Hydroxy 6 acetylthiohexanoyl CoA + H2O -> 3 Hydroxy 6acetylthiohexanoic acid + Coenzyme A + H+  (cytosol)

86. R 3 Hydroxyacid Acyl CoA Synthetase  Acetylthio C60
   3 Hydroxy 6acetylthiohexanoic acid + ATP + Coenzyme A -> 3 Hydroxy 6 acetylthiohexanoyl CoA + AMP + Diphosphate  (cytosol)
   Genes: k141_120_23

87. R 3 Hydroxyacid Acyl CoA Synthetase  C160
   3 Hydroxyhexadecanoic acid + ATP + Coenzyme A -> 3 Hydroxyhexadecanoyl CoA + AMP + Diphosphate  (cytosol)
   Genes: k141_120_23

88. 3 hydroxyacyl Coa dehydratase   3R  3 hydroxyhexadecanoyl CoA
   3 Hydroxyhexadecanoyl CoA <-> H2O + Trans-Hexadec-2-enoyl-CoA  (cytosol)
   Genes: k141_5_242

89. R hydroxy acyl CoA thioesterase  C160
   3 Hydroxyhexadecanoyl CoA + H2O -> 3 Hydroxyhexadecanoic acid + Coenzyme A + H+  (cytosol)

90. R 3 Hydroxyacid Acyl CoA Synthetase  C50
   3 Hydroxypentanoic acid + ATP + Coenzyme A -> 3 Hydroxpypentoyl CoA + AMP + Diphosphate  (cytosol)
   Genes: k141_120_23

91. 3 hydroxyacyl Coa dehydratase   3R  3 hydroxypentanoyl CoA
   3 Hydroxpypentoyl CoA <-> H2O + Pent-2-enoyl-CoA  (cytosol)
   Genes: k141_5_242

92. R hydroxy acyl CoA thioesterase  C50
   3 Hydroxpypentoyl CoA + H2O -> 3 Hydroxypentanoic acid + Coenzyme A + H+  (cytosol)

93. R 3 Hydroxyacid Acyl CoA Synthetase  Acetylthio C40
   3 Hydroxy 4 acetylthiobutanoic acid + ATP + Coenzyme A -> 3 Hydroxy 4 acetylthiobutanyl CoA + AMP + Diphosphate  (cytosol)
   Genes: k141_120_23

94. 3 hydroxyacyl Coa dehydratase   3R  3 hydroxy 4 acetylthiobutanoyl CoA
   3 Hydroxy 4 acetylthiobutanyl CoA <-> 4 acetylthiobut 2 enoyl CoA + H2O  (cytosol)
   Genes: k141_5_242

95. R hydroxy acetylthio acyl CoA thioesterase  Acetylthio C40
   3 Hydroxy 4 acetylthiobutanyl CoA + H2O -> 3 Hydroxy 4 acetylthiobutanoic acid + Coenzyme A + H+  (cytosol)

Genes: k141_120_23, k141_5_242, k141_52_36

Subsystem: PHAs Metabolism